A KEGG organism pathway
Organism: Corynebacterium ulcerans 809 (Prokaryotes > Bacteria > Actinomycetota > Corynebacterium)
Derived from the reference map by orthology, which does not show that the pathway is active here.

## Reaction sequence 1
1) beta-D-Glucose 6-phosphate <=> D-Glucono-1,5-lactone 6-phosphate. beta-D-Glucose 6-phosphate + NADP+ <=> D-Glucono-1,5-lactone 6-phosphate + NADPH + H+ (R02736, EC 1.1.1.363, 1.1.1.49). Catalysed by glucose-6-phosphate 1-dehydrogenase: zwf (CULC809_01202). Alternatively: beta-D-Glucose 6-phosphate + NAD+ <=> D-Glucono-1,5-lactone 6-phosphate + NADH + H+ (R10907, EC 1.1.1.363). Catalysed by glucose-6-phosphate 1-dehydrogenase: zwf.
2) D-Glucono-1,5-lactone 6-phosphate <=> 6-Phospho-D-gluconate. D-Glucono-1,5-lactone 6-phosphate + H2O <=> 6-Phospho-D-gluconate (R02035, EC 3.1.1.31). Catalysed by 6-phosphogluconolactonase: devB (CULC809_01204).
3) 6-Phospho-D-gluconate <=> D-Ribulose 5-phosphate. 6-Phospho-D-gluconate + NADP+ <=> D-Ribulose 5-phosphate + CO2 + NADPH + H+ (R01528, EC 1.1.1.44). Catalysed by 6-phosphogluconate dehydrogenase: gnd (CULC809_01059). Alternatively: 6-Phospho-D-gluconate + NAD+ <=> D-Ribulose 5-phosphate + CO2 + NADH + H+ (R10221, EC 1.1.1.343). Catalysed by 6-phosphogluconate dehydrogenase: gnd.
4) D-Ribulose 5-phosphate <=> D-Xylulose 5-phosphate (R01529, EC 5.1.3.1). Catalysed by ribulose-phosphate 3-epimerase: rpe (CULC809_01219).
5) From the product of step 3: D-Ribulose 5-phosphate <=> D-Ribose 5-phosphate. D-Ribose 5-phosphate <=> D-Ribulose 5-phosphate (R01056, EC 5.3.1.6). Catalysed by ribose 5-phosphate isomerase B: rpi (CULC809_01685).
6) D-Ribose 5-phosphate + D-Xylulose 5-phosphate <=> Sedoheptulose 7-phosphate + D-Glyceraldehyde 3-phosphate. Sedoheptulose 7-phosphate + D-Glyceraldehyde 3-phosphate <=> D-Ribose 5-phosphate + D-Xylulose 5-phosphate (R01641, EC 2.2.1.1). Catalysed by transketolase: tkt (CULC809_01200).
7) Sedoheptulose 7-phosphate + D-Glyceraldehyde 3-phosphate <=> D-Erythrose 4-phosphate + D-Fructose 6-phosphate (R08575, EC 2.2.1.2). Catalysed by transaldolase: tal (CULC809_01201).
8) D-Erythrose 4-phosphate + D-Xylulose 5-phosphate <=> D-Fructose 6-phosphate + D-Glyceraldehyde 3-phosphate. D-Fructose 6-phosphate + D-Glyceraldehyde 3-phosphate <=> D-Erythrose 4-phosphate + D-Xylulose 5-phosphate (R01067, EC 2.2.1.1). Catalysed by transketolase: tkt.
9) D-Fructose 6-phosphate <=> alpha-D-Glucose 6-phosphate. alpha-D-Glucose 6-phosphate <=> D-Fructose 6-phosphate (R13199, EC 5.3.1.9). Catalysed by glucose-6-phosphate isomerase: pgi (CULC809_00682).
10) alpha-D-Glucose 6-phosphate <=> beta-D-Glucose 6-phosphate (R02739, EC 5.1.3.15, 5.3.1.9). Catalysed by glucose-6-phosphate 1-epimerase: CULC809_02160; glucose-6-phosphate isomerase: pgi.

## Reaction sequence 2
1) Acetyl-CoA <=> Acetyl phosphate. Acetyl-CoA + Orthophosphate <=> CoA + Acetyl phosphate (R00230, EC 2.3.1.8). Catalysed by phosphate acetyltransferase: pta (CULC809_01910).
2) Acetyl phosphate <=> Acetate. ATP + Acetate <=> ADP + Acetyl phosphate (R00315, EC 2.7.2.1). Catalysed by acetate kinase: ack (CULC809_01909).

## Reaction sequence 3
1) Phosphoenolpyruvate + CO2 <=> Oxaloacetate. Orthophosphate + Oxaloacetate <=> H2O + Phosphoenolpyruvate + CO2 (R00345, EC 4.1.1.31). Catalysed by phosphoenolpyruvate carboxylase: ppc (CULC809_01206).
2) Oxaloacetate <=> (S)-Malate. (S)-Malate + NAD+ <=> Oxaloacetate + NADH + H+ (R00342, EC 1.1.1.37). Catalysed by malate dehydrogenase: mdh (CULC809_01675).

## Reaction sequence 4 (genes listed for only part of it)
1) CO2 + D-Ribulose 1,5-bisphosphate <=> 3-Phospho-D-glycerate. Reaction R00024. No gene is listed for this step.
2) 3-Phospho-D-glycerate <=> 3-Phospho-D-glyceroyl phosphate. ATP + 3-Phospho-D-glycerate <=> ADP + 3-Phospho-D-glyceroyl phosphate (R01512, EC 2.7.2.3). Catalysed by phosphoglycerate kinase: pgk (CULC809_01208).
3) 3-Phospho-D-glyceroyl phosphate <=> D-Glyceraldehyde 3-phosphate. D-Glyceraldehyde 3-phosphate + Orthophosphate + NAD+ <=> 3-Phospho-D-glyceroyl phosphate + NADH + H+ (R01061, EC 1.2.1.12). Catalysed by glyceraldehyde 3-phosphate dehydrogenase (phosphorylating): gapB (CULC809_00736), gapA (CULC809_01209).
4) D-Glyceraldehyde 3-phosphate <=> Glycerone phosphate (R01015, EC 5.3.1.1). Catalysed by triosephosphate isomerase (TIM): tpi (CULC809_01207).
5) D-Glyceraldehyde 3-phosphate + Glycerone phosphate <=> D-Fructose 1,6-bisphosphate. D-Fructose 1,6-bisphosphate <=> Glycerone phosphate + D-Glyceraldehyde 3-phosphate (R01068, EC 4.1.2.13). Catalysed by fructose-bisphosphate aldolase, class II: fba (CULC809_01941).
6) D-Fructose 1,6-bisphosphate <=> D-Fructose 6-phosphate. D-Fructose 1,6-bisphosphate + H2O <=> D-Fructose 6-phosphate + Orthophosphate (R00762, EC 3.1.3.11). Catalysed by fructose-1,6-bisphosphatase II: glpX (CULC809_00782).
7) D-Fructose 6-phosphate + D-Glyceraldehyde 3-phosphate <=> D-Erythrose 4-phosphate + D-Xylulose 5-phosphate. Reaction R01067 (tkt), as in step 8 of reaction sequence 1.
8) D-Erythrose 4-phosphate + Glycerone phosphate <=> Sedoheptulose 1,7-bisphosphate. Sedoheptulose 1,7-bisphosphate <=> Glycerone phosphate + D-Erythrose 4-phosphate (R01829, EC 4.1.2.13). Catalysed by fructose-bisphosphate aldolase, class II: fba.
9) From the product of step 7: D-Erythrose 4-phosphate + D-Fructose 6-phosphate <=> Sedoheptulose 7-phosphate + D-Glyceraldehyde 3-phosphate. Reaction R08575 (tal), as in step 7 of reaction sequence 1.
10) From the product of step 8: Sedoheptulose 1,7-bisphosphate <=> Sedoheptulose 7-phosphate. Reaction R01845. No gene is listed for this step.
11) Sedoheptulose 7-phosphate + D-Glyceraldehyde 3-phosphate <=> D-Ribose 5-phosphate + D-Xylulose 5-phosphate. Reaction R01641 (tkt), as in step 6 of reaction sequence 1.
12) D-Ribose 5-phosphate <=> D-Ribulose 5-phosphate. Reaction R01056 (rpi), as in step 5 of reaction sequence 1.
13) From the product of step 11: D-Xylulose 5-phosphate <=> D-Ribulose 5-phosphate. Reaction R01529 (rpe), as in step 4 of reaction sequence 1.
14) D-Ribulose 5-phosphate <=> D-Ribulose 1,5-bisphosphate. Reaction R01523. No gene is listed for this step.

## Reaction sequence 5 (genes listed for only part of it)
1) Acetyl-CoA <=> Pyruvate. Reaction R01196 or R10866. No gene is listed for this step.
2) Pyruvate <=> Phosphoenolpyruvate. Reaction R00199 or R00206. No gene is listed for this step.
3) Phosphoenolpyruvate <=> Oxaloacetate. Reaction R00345 (ppc), as in step 1 of reaction sequence 3.
* Alternative to steps 2-3: Pyruvate <=> Oxaloacetate. ATP + Pyruvate + HCO3- <=> ADP + Orthophosphate + Oxaloacetate (R00344, EC 6.4.1.1). Catalysed by pyruvate carboxylase: pyc (CULC809_00522).
4) Oxaloacetate <=> (S)-Malate. Reaction R00342 (mdh), as in step 2 of reaction sequence 3.
5) (S)-Malate <=> Fumarate. (S)-Malate <=> Fumarate + H2O (R01082, EC 4.2.1.2). Catalysed by fumarate hydratase, class II: fum (CULC809_00781).
6) Fumarate <=> Succinate. Quinone + Succinate <=> Hydroquinone + Fumarate (R02164, EC 1.3.5.1). Catalysed by succinate dehydrogenase flavoprotein subunit: sdhA (CULC809_00286); succinate dehydrogenase iron-sulfur subunit: sdhB (CULC809_00287); succinate dehydrogenase cytochrome b subunit: sdhC (CULC809_00285).
7) Succinate <=> Succinyl-CoA. Reaction R00405. No gene is listed for this step.
8) Succinyl-CoA <=> 2-Oxoglutarate. Reaction R01197. No gene is listed for this step.
9) 2-Oxoglutarate <=> Isocitrate. Isocitrate + NADP+ <=> 2-Oxoglutarate + CO2 + NADPH + H+ (R00267, EC 1.1.1.42). Catalysed by isocitrate dehydrogenase: icd (CULC809_00504).
10) Isocitrate <=> cis-Aconitate. Isocitrate <=> cis-Aconitate + H2O (R01900, EC 4.2.1.3). Catalysed by aconitate hydratase A / 2-methylisocitrate dehydratase: acn (CULC809_01135).
11) cis-Aconitate <=> Citrate. Citrate <=> cis-Aconitate + H2O (R01325, EC 4.2.1.3). Catalysed by aconitate hydratase A / 2-methylisocitrate dehydratase: acn.
12) Citrate <=> (3S)-Citryl-CoA. Reaction R01322. No gene is listed for this step.
13) (3S)-Citryl-CoA <=> Oxaloacetate + Acetyl-CoA. Reaction R00354. No gene is listed for this step.

## Reaction sequence 6 (genes listed for only part of it)
1) Oxaloacetate + Propanoyl-CoA <=> 2-Methylcitrate. Reaction R00931. No gene is listed for this step.
2) 2-Methylcitrate <=> 2-Methyl-trans-aconitate. Reaction R11263. No gene is listed for this step.
3) 2-Methyl-trans-aconitate <=> (Z)-But-2-ene-1,2,3-tricarboxylate. Reaction R11264. No gene is listed for this step.
4) (Z)-But-2-ene-1,2,3-tricarboxylate <=> (2S,3R)-3-Hydroxybutane-1,2,3-tricarboxylate. (2S,3R)-3-Hydroxybutane-1,2,3-tricarboxylate <=> (Z)-But-2-ene-1,2,3-tricarboxylate + H2O (R04425, EC 4.2.1.99). Catalysed by aconitate hydratase A / 2-methylisocitrate dehydratase: acn.
5) (2S,3R)-3-Hydroxybutane-1,2,3-tricarboxylate <=> Succinate. Reaction R00409. No gene is listed for this step.
6) Succinate <=> Fumarate. Reaction R02164 (sdhA, sdhB, sdhC), as in step 6 of reaction sequence 5.
7) Fumarate <=> (S)-Malate. Reaction R01082 (fum), as in step 5 of reaction sequence 5.
8) (S)-Malate <=> Oxaloacetate. Reaction R00342 (mdh), as in step 2 of reaction sequence 3. Alternatively: (S)-Malate + Quinone <=> Oxaloacetate + Hydroquinone (R00361, EC 1.1.5.4). Catalysed by malate dehydrogenase (quinone): mqo (CULC809_01389).

## Further reactions
* Acetyl-CoA <=> Malonyl-CoA. ATP + Acetyl-CoA + HCO3- <=> ADP + Orthophosphate + Malonyl-CoA (R00742, EC 6.4.1.2). Catalysed by acetyl-CoA/propionyl-CoA/long-chain acyl-CoA carboxylase, biotin carboxylase, biotin carboxyl carrier protein: accBC (CULC809_00525).
* Propenoyl-CoA <=> Propanoyl-CoA. Propanoyl-CoA + NADP+ <=> Propenoyl-CoA + NADPH + H+ (R00919, EC 1.3.1.-). Catalysed by acrylyl-CoA reductase (NADPH): CULC809_01708.
* Propanoyl-CoA <=> (S)-Methylmalonyl-CoA. ATP + Propanoyl-CoA + HCO3- <=> ADP + Orthophosphate + (S)-Methylmalonyl-CoA (R01859, EC 6.4.1.3). Catalysed by acetyl-CoA/propionyl-CoA/long-chain acyl-CoA carboxylase, biotin carboxylase, biotin carboxyl carrier protein: accBC; propionyl-CoA/long-chain acyl-CoA carboxylase carboxyl transferase subunit: dtsR2 (CULC809_00534), dtsR1 (CULC809_00535); acyl-CoA carboxylase epsilon subunit: accE (CULC809_00533).
* (S)-Methylmalonyl-CoA <=> (R)-Methylmalonyl-CoA. (R)-Methylmalonyl-CoA <=> (S)-Methylmalonyl-CoA (R02765, EC 5.1.99.1). Catalysed by methylmalonyl-CoA/ethylmalonyl-CoA epimerase: CULC809_00900.
* (R)-Methylmalonyl-CoA <=> Succinyl-CoA (R00833, EC 5.4.99.2). Catalysed by methylmalonyl-CoA mutase: CULC809_01124, mutA (CULC809_01125).
* (2S)-Ethylmalonyl-CoA <=> (2R)-Ethylmalonyl-CoA (R09979, EC 5.1.99.1). Catalysed by methylmalonyl-CoA/ethylmalonyl-CoA epimerase: CULC809_00900.
* Oxaloacetate + Acetyl-CoA <=> Citrate. Citrate + CoA <=> Acetyl-CoA + H2O + Oxaloacetate (R00351, EC 2.3.3.1). Catalysed by citrate synthase: gltA (CULC809_00649).
* Isocitrate <=> Oxalosuccinate. Isocitrate + NADP+ <=> Oxalosuccinate + NADPH + H+ (R01899, EC 1.1.1.42). Catalysed by isocitrate dehydrogenase: icd.
* Oxalosuccinate <=> 2-Oxoglutarate. Oxalosuccinate <=> 2-Oxoglutarate + CO2 (R00268, EC 1.1.1.42). Catalysed by isocitrate dehydrogenase: icd.
* 2-Oxoglutarate <=> L-Glutamate. L-Glutamate + NADP+ + H2O <=> 2-Oxoglutarate + Ammonia + NADPH + H+ (R00248, EC 1.4.1.4). Catalysed by glutamate dehydrogenase (NADP+): gdh (CULC809_01445).
* 5-Aminopentanoate <=> 5-Oxopentanoate. 5-Aminopentanoate + 2-Oxoglutarate <=> 5-Oxopentanoate + L-Glutamate (R02274, EC 2.6.1.48). Catalysed by 4-aminobutyrate aminotransferase / (S)-3-amino-2-methylpropionate transaminase / 5-aminovalerate transaminase: gabT (CULC809_02153).
* 5-Oxopentanoate <=> Glutarate. 5-Oxopentanoate + NAD+ + H2O <=> Glutarate + NADH + H+ (R02401, EC 1.2.1.20). Catalysed by succinate-semialdehyde dehydrogenase / glutarate-semialdehyde dehydrogenase: CULC809_00683, CULC809_02010, gabD (CULC809_02152), CULC809_02155.
* Glycine <=> L-Serine. 5,10-Methylenetetrahydrofolate + Glycine + H2O <=> Tetrahydrofolate + L-Serine (R00945, EC 2.1.2.1). Catalysed by glycine hydroxymethyltransferase: glyA (CULC809_00772).
* D-Glycerate <=> 2-Phospho-D-glycerate. D-Glycerate + ATP <=> 2-Phospho-D-glycerate + ADP (R08572, EC 2.7.1.165). Catalysed by glycerate 2-kinase: CULC809_01446.
* 2-Phospho-D-glycerate <=> Phosphoenolpyruvate. 2-Phospho-D-glycerate <=> Phosphoenolpyruvate + H2O (R00658, EC 4.2.1.11). Catalysed by enolase 1/2/3: eno (CULC809_00756).
* Formate + Tetrahydrofolate <=> 10-Formyltetrahydrofolate. Tetrahydrofolate + Formate + ATP <=> ADP + Orthophosphate + 10-Formyltetrahydrofolate (R00943, EC 6.3.4.3). Catalysed by formate--tetrahydrofolate ligase: fhs (CULC809_01101).
* 10-Formyltetrahydrofolate <=> 5,10-Methenyltetrahydrofolate. 5,10-Methenyltetrahydrofolate + H2O <=> 10-Formyltetrahydrofolate + H+ (R01655, EC 3.5.4.9). Catalysed by methylenetetrahydrofolate dehydrogenase (NADP+) / methenyltetrahydrofolate cyclohydrolase: folD (CULC809_00493).
* 5,10-Methenyltetrahydrofolate <=> 5,10-Methylenetetrahydrofolate. 5,10-Methylenetetrahydrofolate + NADP+ <=> 5,10-Methenyltetrahydrofolate + NADPH (R01220, EC 1.5.1.5). Catalysed by methylenetetrahydrofolate dehydrogenase (NADP+) / methenyltetrahydrofolate cyclohydrolase: folD.
* 5,10-Methylenetetrahydrofolate <=> 5-Methyltetrahydrofolate. 5-Methyltetrahydrofolate + NAD+ <=> 5,10-Methylenetetrahydrofolate + NADH + H+ (R07168, EC 1.5.1.54). Catalysed by methylenetetrahydrofolate reductase (NADH): metF (CULC809_01510).
* (2R)-3-Sulfolactate <=> 3-Sulfopyruvate. (2R)-3-Sulfolactate + NAD+ <=> 3-Sulfopyruvate + NADH + H+ (R07136, EC 1.1.1.37). Catalysed by malate dehydrogenase: mdh.
* L-Aspartate <=> 4-Phospho-L-aspartate. ATP + L-Aspartate <=> ADP + 4-Phospho-L-aspartate (R00480, EC 2.7.2.4). Catalysed by aspartate kinase: lysC (CULC809_00222).
* 4-Phospho-L-aspartate <=> L-Aspartate 4-semialdehyde. L-Aspartate 4-semialdehyde + Orthophosphate + NADP+ <=> 4-Phospho-L-aspartate + NADPH + H+ (R02291, EC 1.2.1.11). Catalysed by aspartate-semialdehyde dehydrogenase: asd (CULC809_00224).
* Ascorbate <=> L-Ascorbate 6-phosphate. Protein N(pi)-phospho-L-histidine + Ascorbate <=> Protein histidine + L-Ascorbate 6-phosphate (R07671, EC 2.7.1.194). Catalysed by ascorbate PTS system EIIA or EIIAB component: CULC809_00129; ascorbate PTS system EIIC component: CULC809_00130.
* D-Fructose 6-phosphate <=> D-Fructose 1,6-bisphosphate. ATP + D-Fructose 6-phosphate <=> ADP + D-Fructose 1,6-bisphosphate (R00756, EC 2.7.1.11). Catalysed by ATP-dependent phosphofructokinase / diphosphate-dependent phosphofructokinase: pfkA (CULC809_00926).
* Nitrite <=> Ammonia. Ammonia + 2 H2O + 6 Ferricytochrome c <=> Nitrite + 6 Ferrocytochrome c + 6 H+ (R05712, EC 1.7.2.2). Catalysed by nitrite reductase (cytochrome c-552): CULC809_01927; cytochrome c nitrite reductase small subunit: CULC809_01928.
* Acetaldehyde <=> Acetate. Acetaldehyde + NADP+ + H2O <=> Acetate + NADPH + H+ (R00711, EC 1.2.1.-). Catalysed by aldehyde dehydrogenase: aldA (CULC809_01972).
* Succinate <=> Succinyl-CoA. Succinyl-CoA + Acetate <=> Acetyl-CoA + Succinate (R10343, EC 2.8.3.18). Catalysed by succinyl-CoA:acetate CoA-transferase: cat (CULC809_01780).
* Pyruvate <=> Phosphoenolpyruvate. ATP + Pyruvate <=> ADP + Phosphoenolpyruvate (R00200, EC 2.7.1.40). Catalysed by pyruvate kinase: pyk (CULC809_01452).
* Pyruvate <=> Acetyl-CoA. Pyruvate + CoA + NAD+ <=> Acetyl-CoA + CO2 + NADH + H+ (R00209, EC 1.2.1.104). Catalysed by pyruvate dehydrogenase E1 component: aceE (CULC809_01582); dihydrolipoyl dehydrogenase: lpd (CULC809_00283); pyruvate dehydrogenase E2 component (dihydrolipoyllysine-residue acetyltransferase): sucB (CULC809_01538).
* Pyruvate <=> Acetyl-CoA. Acetyl-CoA + Formate <=> CoA + Pyruvate (R00212, EC 2.3.1.54). Catalysed by formate C-acetyltransferase: pflB2 (CULC809_00295).
* Succinate semialdehyde <=> Succinate. Succinate semialdehyde + NAD+ + H2O <=> Succinate + NADH + H+ (R00713, EC 1.2.1.16). Catalysed by succinate-semialdehyde dehydrogenase / glutarate-semialdehyde dehydrogenase: CULC809_00683, CULC809_02010, gabD, CULC809_02155.
* Succinate semialdehyde <=> Succinate. Succinate semialdehyde + NADP+ + H2O <=> Succinate + NADPH + H+ (R00714, EC 1.2.1.16, 1.2.1.79). Catalysed by succinate-semialdehyde dehydrogenase / glutarate-semialdehyde dehydrogenase: CULC809_00683, CULC809_02010, gabD, CULC809_02155.
* Oxaloacetate <=> Phosphoenolpyruvate. GTP + Oxaloacetate <=> GDP + Phosphoenolpyruvate + CO2 (R00431, EC 4.1.1.32). Catalysed by phosphoenolpyruvate carboxykinase (GTP): pckA (CULC809_02025).
* Oxaloacetate <=> Phosphoenolpyruvate. ITP + Oxaloacetate <=> IDP + Phosphoenolpyruvate + CO2 (R00726, EC 4.1.1.32). Catalysed by phosphoenolpyruvate carboxykinase (GTP): pckA.
* 2-Oxoglutarate <=> Succinyl-CoA. 2-Oxoglutarate + CoA + NAD+ <=> Succinyl-CoA + CO2 + NADH + H+ (R08549, EC 1.2.1.105). Catalysed by dihydrolipoyl dehydrogenase: lpd; multifunctional 2-oxoglutarate metabolism enzyme: sucA (CULC809_00844).
* 4-Aminobutanoate <=> Succinate semialdehyde. 4-Aminobutanoate + 2-Oxoglutarate <=> Succinate semialdehyde + L-Glutamate (R01648, EC 2.6.1.19). Catalysed by 4-aminobutyrate aminotransferase / (S)-3-amino-2-methylpropionate transaminase / 5-aminovalerate transaminase: gabT.
* L-Glutamate <=> L-Glutamyl-tRNA(Glu). tRNA(Glu) + L-Glutamate + ATP <=> L-Glutamyl-tRNA(Glu) + Diphosphate + AMP (R05578, EC 6.1.1.17). Catalysed by glutamyl-tRNA synthetase: gltX (CULC809_00188), gltS (CULC809_00952).
* L-Glutamyl-tRNA(Glu) <=> (S)-4-Amino-5-oxopentanoate. L-Glutamyl-tRNA(Glu) + NADPH + H+ <=> (S)-4-Amino-5-oxopentanoate + tRNA(Glu) + NADP+ (R04109, EC 1.2.1.70). Catalysed by glutamyl-tRNA reductase: hemA (CULC809_00315).
* (S)-4-Amino-5-oxopentanoate <=> 5-Aminolevulinate. 5-Aminolevulinate <=> (S)-4-Amino-5-oxopentanoate (R02272, EC 5.4.3.8). Catalysed by glutamate-1-semialdehyde 2,1-aminomutase: CULC809_00324.
* 5-Aminolevulinate <=> Porphobilinogen. 2 5-Aminolevulinate <=> Porphobilinogen + 2 H2O (R00036, EC 4.2.1.24). Catalysed by porphobilinogen synthase: hemB (CULC809_00318).
* Porphobilinogen <=> Hydroxymethylbilane. 4 Porphobilinogen + H2O <=> Hydroxymethylbilane + 4 Ammonia (R00084, EC 2.5.1.61). Catalysed by hydroxymethylbilane synthase: hemC (CULC809_00316).
* Hydroxymethylbilane <=> Uroporphyrinogen III. Hydroxymethylbilane <=> Uroporphyrinogen III + H2O (R03165, EC 4.2.1.75). Catalysed by uroporphyrinogen III methyltransferase / synthase: hemD (CULC809_00317).
* Uroporphyrinogen III <=> Precorrin 2. 2 S-Adenosyl-L-methionine + Uroporphyrinogen III <=> 2 S-Adenosyl-L-homocysteine + Precorrin 2 (R03194, EC 2.1.1.107). Catalysed by uroporphyrin-III C-methyltransferase: cysG (CULC809_01381); uroporphyrinogen III methyltransferase / synthase: hemD.
* 3-Phospho-D-glycerate <=> 3-Phosphonooxypyruvate. 3-Phospho-D-glycerate + NAD+ <=> 3-Phosphonooxypyruvate + NADH + H+ (R01513, EC 1.1.1.95). Catalysed by D-3-phosphoglycerate dehydrogenase / 2-oxoglutarate reductase: serA (CULC809_00944).
* D-Fructose 6-phosphate <=> D-Fructose 1,6-bisphosphate. Diphosphate + D-Fructose 6-phosphate <=> Orthophosphate + D-Fructose 1,6-bisphosphate (R00764, EC 2.7.1.90). Catalysed by ATP-dependent phosphofructokinase / diphosphate-dependent phosphofructokinase: pfkA.
* D-Ribose 5-phosphate <=> 5-Phospho-alpha-D-ribose 1-diphosphate. ATP + D-Ribose 5-phosphate <=> AMP + 5-Phospho-alpha-D-ribose 1-diphosphate (R01049, EC 2.7.6.1). Catalysed by ribose-phosphate pyrophosphokinase: prsA (CULC809_00747).
* L-Serine <=> O-Acetyl-L-serine. L-Serine + Acetyl-CoA <=> O-Acetyl-L-serine + CoA (R00586, EC 2.3.1.30). Catalysed by serine O-acetyltransferase: cysE (CULC809_01773).
* Hydrogen sulfide + O-Acetyl-L-serine <=> Acetate + L-Cysteine. O-Acetyl-L-serine + Hydrogen sulfide <=> L-Cysteine + Acetate (R00897, EC 2.5.1.47). Catalysed by cysteine synthase: cysK (CULC809_01772).
* L-Serine <=> 5,10-Methylenetetrahydromethanopterin. L-Serine + 5,6,7,8-Tetrahydromethanopterin <=> 5,10-Methylenetetrahydromethanopterin + Glycine + H2O (R09099, EC 2.1.2.1). Catalysed by glycine hydroxymethyltransferase: glyA.
* 2-Phospho-D-glycerate <=> 3-Phospho-D-glycerate (R01518, EC 5.4.2.11). Catalysed by 2,3-bisphosphoglycerate-dependent phosphoglycerate mutase: gpmA (CULC809_00301).
* alpha-D-Glucose 6-phosphate <=> beta-D-Fructose 6-phosphate (R02740, EC 5.3.1.9). Catalysed by glucose-6-phosphate isomerase: pgi.
* 3-Fumarylpyruvate <=> Fumarate + Pyruvate. 3-Fumarylpyruvate + H2O <=> Fumarate + Pyruvate (R01085, EC 3.7.1.5). Catalysed by acylpyruvate hydrolase: faa (CULC809_00202).
* D-Gluconic acid <=> 6-Phospho-D-gluconate. ATP + D-Gluconic acid <=> ADP + 6-Phospho-D-gluconate (R01737, EC 2.7.1.12). Catalysed by gluconokinase: CULC809_00190.
* L-Aspartate 4-semialdehyde <=> (2S,4S)-4-Hydroxy-2,3,4,5-tetrahydrodipicolinate. L-Aspartate 4-semialdehyde + Pyruvate <=> (2S,4S)-4-Hydroxy-2,3,4,5-tetrahydrodipicolinate + H2O (R10147, EC 4.3.3.7). Catalysed by 4-hydroxy-tetrahydrodipicolinate synthase: dapA (CULC809_01361), CULC809_01711, nanA (CULC809_02149).
* Urea <=> HCO3- + Ammonia. Urea + 2 H2O <=> HCO3- + 2 Ammonia (R13420, EC 3.5.1.5). Catalysed by urease subunit alpha: ureC (CULC809_01999); urease subunit beta: ureB (CULC809_02000); urease subunit gamma: ureA (CULC809_02001).
* Ammonia <=> L-Glutamine. ATP + L-Glutamate + Ammonia <=> ADP + Orthophosphate + L-Glutamine (R00253, EC 6.3.1.2). Catalysed by glutamine synthetase: glnA2 (CULC809_01552), glnA1 (CULC809_01567).
* 3'-Phosphoadenylyl sulfate <=> Adenylyl sulfate. 3'-Phosphoadenylyl sulfate + H2O <=> Adenylyl sulfate + Orthophosphate (R00508, EC 3.1.3.7). Catalysed by 3'(2'), 5'-bisphosphate nucleotidase: cysQ (CULC809_00677); bifunctional oligoribonuclease and PAP phosphatase NrnA: CULC809_01372.
* Thiosulfate <=> Sulfite. Thiosulfate + Cyanide ion <=> Sulfite + Thiocyanate (R01931, EC 2.8.1.1). Catalysed by thiosulfate/3-mercaptopyruvate sulfurtransferase: sseA1 (CULC809_00059), sseA2 (CULC809_00526), sseB (CULC809_01946).
* D-Glucose 1-phosphate <=> UDP-glucose. UTP + D-Glucose 1-phosphate <=> Diphosphate + UDP-glucose (R00289, EC 2.7.7.9). Catalysed by UTP--glucose-1-phosphate uridylyltransferase: galU (CULC809_00711).
* UDP-glucose <=> UDP-glucuronate. UDP-glucose + H2O + 2 NAD+ <=> UDP-glucuronate + 2 NADH + 2 H+ (R00286, EC 1.1.1.22). Catalysed by UDPglucose 6-dehydrogenase: udgA (CULC809_02008).
* O-Phospho-L-serine <=> L-Serine. O-Phospho-L-serine + H2O <=> L-Serine + Orthophosphate (R00582, EC 3.1.3.3). Catalysed by phosphoserine phosphatase: serB (CULC809_01737).
* Ethanol <=> Acetaldehyde. Ethanol + NAD+ <=> Acetaldehyde + NADH + H+ (R00754, EC 1.1.1.1). Catalysed by alcohol dehydrogenase, propanol-preferring: adhA (CULC809_01971).
* D-Fructose 1-phosphate <=> Glycerone phosphate. D-Fructose 1-phosphate <=> Glycerone phosphate + D-Glyceraldehyde (R02568, EC 4.1.2.13). Catalysed by fructose-bisphosphate aldolase, class II: fba.
* alpha-D-Glucose <=> beta-D-Glucose (R01602, EC 5.1.3.3). Catalysed by aldose 1-epimerase: CULC809_00852.
* beta-D-Glucose <=> beta-D-Glucose 6-phosphate. ATP + beta-D-Glucose <=> ADP + beta-D-Glucose 6-phosphate (R01600, EC 2.7.1.2). Catalysed by glucokinase: glk (CULC809_01519), nagK (CULC809_02143).
* beta-D-Glucose <=> beta-D-Glucose 6-phosphate. Polyphosphate + beta-D-Glucose <=> Polyphosphate + beta-D-Glucose 6-phosphate (R02187, EC 2.7.1.63). Catalysed by polyphosphate glucokinase: ppgK (CULC809_01303).
* alpha-D-Glucose <=> alpha-D-Glucose 6-phosphate. ATP + alpha-D-Glucose <=> ADP + alpha-D-Glucose 6-phosphate (R01786, EC 2.7.1.2). Catalysed by glucokinase: glk, nagK.
* alpha-D-Glucose <=> alpha-D-Glucose 6-phosphate. Polyphosphate + alpha-D-Glucose <=> Polyphosphate + alpha-D-Glucose 6-phosphate (R02189, EC 2.7.1.63). Catalysed by polyphosphate glucokinase: ppgK.
* D-Glucose 1-phosphate <=> alpha-D-Glucose 6-phosphate (R00959, EC 5.4.2.2). Catalysed by phosphoglucomutase: pgm (CULC809_01760).
* Benzoyl phosphate <=> Benzoate. Benzoyl phosphate + H2O <=> Benzoate + Orthophosphate (R01421, EC 3.6.1.7). Catalysed by acylphosphatase: acyP (CULC809_01437).
* L-Homoserine <=> O-Phospho-L-homoserine. ATP + L-Homoserine <=> ADP + O-Phospho-L-homoserine (R01771, EC 2.7.1.39). Catalysed by homoserine kinase: thrB (CULC809_00880).
* O-Phospho-L-homoserine <=> L-Threonine. O-Phospho-L-homoserine + H2O <=> L-Threonine + Orthophosphate (R01466, EC 4.2.3.1). Catalysed by threonine synthase: thrC (CULC809_01561).
* L-Homoserine <=> L-Aspartate 4-semialdehyde. L-Homoserine + NAD+ <=> L-Aspartate 4-semialdehyde + NADH + H+ (R01773, EC 1.1.1.3). Catalysed by homoserine dehydrogenase: hom (CULC809_00879).
* L-Homoserine <=> L-Aspartate 4-semialdehyde. L-Homoserine + NADP+ <=> L-Aspartate 4-semialdehyde + NADPH + H+ (R01775, EC 1.1.1.3). Catalysed by homoserine dehydrogenase: hom.
* L-Homoserine <=> O-Succinyl-L-homoserine. Succinyl-CoA + L-Homoserine <=> CoA + O-Succinyl-L-homoserine (R01777, EC 2.3.1.46). Catalysed by homoserine O-acetyltransferase/O-succinyltransferase: metA (CULC809_00496).
* (S)-Lactate <=> Pyruvate. (S)-Lactate + NAD+ <=> Pyruvate + NADH + H+ (R00703, EC 1.1.1.27). Catalysed by L-lactate dehydrogenase: ldhA (CULC809_00347), ldhB (CULC809_02073).
* N-Succinyl-LL-2,6-diaminoheptanedioate <=> LL-2,6-Diaminoheptanedioate. N-Succinyl-LL-2,6-diaminoheptanedioate + H2O <=> Succinate + LL-2,6-Diaminoheptanedioate (R02734, EC 3.5.1.18). Catalysed by succinyl-diaminopimelate desuccinylase: dapE (CULC809_00825).
* LL-2,6-Diaminoheptanedioate <=> meso-2,6-Diaminoheptanedioate (R02735, EC 5.1.1.7). Catalysed by diaminopimelate epimerase: dapF (CULC809_01339).
* meso-2,6-Diaminoheptanedioate <=> L-Lysine. meso-2,6-Diaminoheptanedioate <=> L-Lysine + CO2 (R00451, EC 4.1.1.20). Catalysed by diaminopimelate decarboxylase: odc (CULC809_00663), lysA (CULC809_00878).
* D-Fructose <=> D-Fructose 1-phosphate. Protein N(pi)-phospho-L-histidine + D-Fructose <=> Protein histidine + D-Fructose 1-phosphate (R03232, EC 2.7.1.202). Catalysed by fructose PTS system EIIBC or EIIC component: ptsF (CULC809_01330).
* D-Allose 6-phosphate <=> D-Allulose 6-phosphate (R09030, EC 5.3.1.6). Catalysed by ribose 5-phosphate isomerase B: rpi.
* O-Phospho-L-serine <=> 3-Phosphonooxypyruvate. O-Phospho-L-serine + 2-Oxoglutarate <=> 3-Phosphonooxypyruvate + L-Glutamate (R04173, EC 2.6.1.52). Catalysed by phosphoserine aminotransferase: serC (CULC809_00648).
* 2,3,4,5-Tetrahydrodipicolinate <=> (2S,4S)-4-Hydroxy-2,3,4,5-tetrahydrodipicolinate. 2,3,4,5-Tetrahydrodipicolinate + NAD+ + H2O <=> (2S,4S)-4-Hydroxy-2,3,4,5-tetrahydrodipicolinate + NADH + H+ (R04198, EC 1.17.1.8). Catalysed by 4-hydroxy-tetrahydrodipicolinate reductase: dapB (CULC809_01363).
* 2,3,4,5-Tetrahydrodipicolinate <=> (2S,4S)-4-Hydroxy-2,3,4,5-tetrahydrodipicolinate. 2,3,4,5-Tetrahydrodipicolinate + NADP+ + H2O <=> (2S,4S)-4-Hydroxy-2,3,4,5-tetrahydrodipicolinate + NADPH + H+ (R04199, EC 1.17.1.8). Catalysed by 4-hydroxy-tetrahydrodipicolinate reductase: dapB.
* 2,3,4,5-Tetrahydrodipicolinate <=> N-Succinyl-2-L-amino-6-oxoheptanedioate. Succinyl-CoA + 2,3,4,5-Tetrahydrodipicolinate + H2O <=> CoA + N-Succinyl-2-L-amino-6-oxoheptanedioate (R04365, EC 2.3.1.117). Catalysed by 2,3,4,5-tetrahydropyridine-2,6-dicarboxylate N-succinyltransferase: dapD (CULC809_00822), CULC809_00824.
* N-Succinyl-LL-2,6-diaminoheptanedioate <=> N-Succinyl-2-L-amino-6-oxoheptanedioate. N-Succinyl-LL-2,6-diaminoheptanedioate + 2-Oxoglutarate <=> N-Succinyl-2-L-amino-6-oxoheptanedioate + L-Glutamate (R04475, EC 2.6.1.17). Catalysed by acetylornithine/N-succinyldiaminopimelate aminotransferase: argD (CULC809_01007); N-succinyldiaminopimelate aminotransferase: CULC809_00633.
* trans-3-Chloro-2-propene-1-ol <=> trans-3-Chloroallyl aldehyde. trans-3-Chloro-2-propene-1-ol + NAD+ <=> trans-3-Chloroallyl aldehyde + NADH + H+ (R05233, EC 1.1.1.1). Catalysed by alcohol dehydrogenase, propanol-preferring: adhA.
* cis-3-Chloro-2-propene-1-ol <=> cis-3-Chloroallyl aldehyde. cis-3-Chloro-2-propene-1-ol + NAD+ <=> cis-3-Chloroallyl aldehyde + NADH + H+ (R05234, EC 1.1.1.1). Catalysed by alcohol dehydrogenase, propanol-preferring: adhA.
* 1-Hydroxymethylnaphthalene <=> 1-Naphthaldehyde. 1-Hydroxymethylnaphthalene + NAD+ <=> 1-Naphthaldehyde + NADH + H+ (R06917, EC 1.1.1.1). Catalysed by alcohol dehydrogenase, propanol-preferring: adhA.
* (2-Naphthyl)methanol <=> 2-Naphthaldehyde. (2-Naphthyl)methanol + NAD+ <=> 2-Naphthaldehyde + NADH + H+ (R06927, EC 1.1.1.1). Catalysed by alcohol dehydrogenase, propanol-preferring: adhA.
* Trinitrotoluene <=> 4-Hydroxylamino-2,6-dinitrotoluene. Trinitrotoluene + 2 NADPH + 2 H+ <=> 4-Hydroxylamino-2,6-dinitrotoluene + 2 NADP+ + H2O (R08014, EC 1.-.-.-). Catalysed by N-ethylmaleimide reductase: CULC809_00356.
* Trinitrotoluene <=> 4-Hydroxylamino-2,6-dinitrotoluene. Trinitrotoluene + 2 NADH + 2 H+ <=> 4-Hydroxylamino-2,6-dinitrotoluene + 2 NAD+ + H2O (R08017, EC 1.-.-.-). Catalysed by N-ethylmaleimide reductase: CULC809_00356.
* Trinitrotoluene <=> 2-Hydroxylamino-4,6-dinitrotoluene. Trinitrotoluene + 2 NADH + 2 H+ <=> 2-Hydroxylamino-4,6-dinitrotoluene + 2 NAD+ + H2O (R08042, EC 1.-.-.-). Catalysed by N-ethylmaleimide reductase: CULC809_00356.
* Methanesulfonic acid <=> Sulfite. Methanesulfonic acid + Reduced FMN + Oxygen <=> FMN + Sulfite + H2O + Formaldehyde (R10206, EC 1.14.14.34, 1.14.14.5). Catalysed by FMN reductase: CULC809_01258, CULC809_01333.

The pathway described above: Microbial metabolism in diverse environments - Corynebacterium ulcerans 809
KEGG pathway cuc01120
Class: Pathway map

## Modules complete in this genome
* Pentose phosphate pathway (Pentose phosphate cycle) (M00004)
* Pentose phosphate pathway, oxidative phase, glucose-6P => ribulose-5P (M00006)
* Pentose phosphate pathway, non-oxidative phase, fructose-6P => ribose-5P (M00007)
* Phosphate acetyltransferase-acetate kinase pathway, acetyl-CoA => acetate (M00579)
* CAM (Crassulacean acid metabolism), dark (M00168)
